# Nicotinate and nicotinamide metabolism - Mycoplasmoides genitalium M6282
KEGG pathway mgq00760
Organism: Mycoplasmoides genitalium M6282 (Prokaryotes > Bacteria > Mycoplasmatota > Mycoplasmoides)
Projected from a reference pathway through KEGG orthologs, so not all of it need apply to this organism.
Class: Metabolism > Metabolism of cofactors and vitamins

Reactions
- Nicotinate D-ribonucleotide <=> Deamino-NAD+. ATP + Nicotinate D-ribonucleotide <=> Diphosphate + Deamino-NAD+ (R03005, EC 2.7.7.18). Catalysed by nicotinate-nucleotide adenylyltransferase: nadD (CM3_01510).
- Deamino-NAD+ => NAD+. ATP + Deamino-NAD+ + Ammonia <=> AMP + Diphosphate + NAD+ (R00189, EC 6.3.1.5). Catalysed by NAD+ synthase: CM3_02415.
- Nicotinate D-ribonucleoside <=> Nicotinate. Nicotinate D-ribonucleoside + Orthophosphate <=> Nicotinate + alpha-D-Ribose 1-phosphate + H+ (R02295, EC 2.4.2.1). Catalysed by purine-nucleoside phosphorylase: CM3_00280.
- Nicotinamide D-ribonucleotide <=> NAD+. ATP + Nicotinamide D-ribonucleotide <=> Diphosphate + NAD+ (R00137, EC 2.7.7.18). Catalysed by nicotinate-nucleotide adenylyltransferase: nadD.
- NAD+ => NADP+. ATP + NAD+ <=> ADP + NADP+ (R00104, EC 2.7.1.23). Catalysed by NAD+ kinase: ppnK (CM3_00775).
- Nicotinamide D-ribonucleotide => Nicotinate D-ribonucleotide. Nicotinamide D-ribonucleotide + H2O <=> Nicotinate D-ribonucleotide + Ammonia (R02322, EC 3.5.1.42). Catalysed by nicotinamide-nucleotide amidase: CM3_00705.
- Nicotinamide-beta-riboside <=> Nicotinamide. Nicotinamide-beta-riboside + Orthophosphate <=> Nicotinamide + alpha-D-Ribose 1-phosphate (R02294, EC 2.4.2.1). Catalysed by purine-nucleoside phosphorylase: CM3_00280.
